Dyadobacter_sp_SG02 (AuReMe/HoloInteract): N10-formyl-tetrahydrofolate biosynthesis
Organism: Dyadobacter sp. SG02
8 reactions and 9 genes.

reaction | equation | compartment | EC | gene rule | PMID
5-FORMYL-THF-CYCLO-LIGASE-RXN: 5-formyltetrahydrofolate cyclo-ligase | a (6S)-5-formyltetrahydrofolate + ATP -> a 5,10-methenyltetrahydrofolate + ADP + phosphate | cytosol | - | BMW93_RS33610 | -
METHENYLTHFCYCLOHYDRO-RXN: tetrahydrofolate dehydrogenase/cyclohydrolase catalytic domain-containing protein | a 5,10-methenyltetrahydrofolate + H2O <-> an N10-formyltetrahydrofolate + H+ | cytosol | - | BMW93_RS13385 | -
METHYLENETHFDEHYDROG-NADP-RXN: methylenetetrahydrofolate dehydrogenase (NADP+) | a 5,10-methylenetetrahydrofolate + NADP+ <-> a 5,10-methenyltetrahydrofolate + NADPH | cytosol | - | BMW93_RS13385 | -
HOMOCYSMETB12-RXN: methionine synthase | a 5-methyltetrahydrofolate + L-homocysteine -> L-methionine + a tetrahydrofolate | cytosol | - | BMW93_RS09505 | -
GCVMULTI-RXN: glycine cleavage system protein GcvH | glycine + a tetrahydrofolate + NAD+ <-> a 5,10-methylenetetrahydrofolate + ammonium + CO2 + NADH | cytosol | - | (BMW93_RS19895) or (BMW93_RS20375) | -
GLYOHMETRANS-RXN: serine hydroxymethyltransferase | L-serine + a tetrahydrofolate <-> glycine + a 5,10-methylenetetrahydrofolate + H2O | cytosol | - | BMW93_RS12840 | -
THYMIDYLATESYN-RXN: thymidylate synthase | a 5,10-methylenetetrahydrofolate + dUMP -> dTMP + a 7,8-dihydrofolate | cytosol | - | BMW93_RS02375 | -
DIHYDROFOLATEREDUCT-RXN: tetrahydrofolate dehydrogenase/cyclohydrolase catalytic domain-containing protein | a 7,8-dihydrofolate + NADPH + H+ -> a tetrahydrofolate + NADP+ | cytosol | - | (BMW93_RS03360) or (BMW93_RS10355) or (BMW93_RS13385) | -